Fatty acid activation in an organism or community that the file does not name
Subsystem of B_ovatus (behzadk/ParaGEM), a genome-scale metabolic model of an organism or community that the file does not name. It holds 3 reactions and 2 genes.
The model file names no subsystems; reactions are grouped by the subsystem or pathway that their identifiers have in BiGG, VMH, KEGG or MetaCyc, so a group may be only a fragment of its pathway.

1. Fatty acid  CoA ligase  hexadecanoate (FACOAL160), EC 6.2.1.3
   ATP + CoA + Hexadecanoate (n-C16:0) → AMP + Palmitoyl-CoA (n-C16:0CoA) + Diphosphate  (cytosol)
   Genes: EDO10727_1 or EDO13331_1

2. Fatty acid  CoA ligase  hexadecenoate (FACOAL161)
   ATP + CoA + Hexadecenoate (n-C16:1) → AMP + Hexadecenoyl-CoA (n-C16:1CoA) + Diphosphate  (cytosol)
   Genes: EDO13331_1

3. Fatty acid  CoA ligase  octadecenoate (FACOAL181)
   ATP + CoA + Octadecenoate (n-C18:1) → AMP + Octadecenoyl-CoA (n-C18:1CoA) + Diphosphate  (cytosol)
   Genes: EDO13331_1